One subsystem of iTpar (maureencarey/paradigm), a genome-scale metabolic model of an organism or community that the file does not name: 8 reactions.
The model file names no subsystems; reactions are grouped by the subsystem or pathway that their identifiers have in BiGG, VMH, KEGG or MetaCyc, so a group may be only a fragment of its pathway.

1. Fatty acid  CoA ligase  octadecanoate, EC 6.2.1.3
   ATP + Coenzyme A + Octadecanoate (n-C18:0) → AMP + Diphosphate + Stearoyl-CoA (n-C18:0CoA)  (cytoplasm)
   Rhea 33616, 33618; MetaNetX MNXR99164

2. Linoleic acid:CoA ligase (AMP-forming), EC 6.2.1.3
   ATP + Coenzyme A + Linoleic acid (all cis C18:2) n-6 → AMP + Linoleic coenzyme A + Diphosphate  (cytoplasm)
   Rhea 33654, 33651; MetaNetX MNXR99175

3. Fatty-acid--CoA ligase (octanoate), EC 6.2.1.3
   ATP + Coenzyme A + Octanoate (n-C8:0) → AMP + Octanoyl-CoA (n-C8:0CoA) + Diphosphate  (cytoplasm)
   Rhea 33633, 33631; MetaNetX MNXR99205

4. Fatty acid  CoA ligase  hexadecenoate
   ATP + Coenzyme A + Hexadecenoate (n-C16:1) → AMP + Hexadecenoyl-CoA (n-C16:1CoA) + Diphosphate  (cytoplasm)
   MetaNetX MNXR99156

5. Gamma-Linolenic acid:CoA ligase (AMP-forming)
   ATP + Coenzyme A + Gamma-linolenic acid → AMP + Gamma-linolenoyl-CoA + Diphosphate  (cytoplasm)
   MetaNetX MNXR99177

6. Fatty acid  CoA ligase  hexadecanoate, EC 6.2.1.3
   ATP + Coenzyme A + Hexadecanoate (n-C16:0) → AMP + Palmitoyl-CoA (n-C16:0CoA) + Diphosphate  (cytoplasm)
   Rhea 30751, 30753; KEGG R01280; MetaNetX MNXR99153

7. Fatty acid  CoA ligase  octadecenoate
   ATP + Coenzyme A + Octadecenoate (n-C18:1) → AMP + Octadecenoyl-CoA (n-C18:1CoA) + Diphosphate  (cytoplasm)
   MetaNetX MNXR99168

8. Alpha-Linolenic acid:CoA ligase (AMP-forming), EC 6.2.1.3
   ATP + Coenzyme A + Alpha-Linolenic acid, C18:3, n-3 → AMP + Alpha-Linolenoyl-CoA + Diphosphate  (cytoplasm)
   Rhea 44938, 44937; MetaNetX MNXR99178

Subsystem: Fatty acid activation